blankName (saracardoso/Metabolic_Models): Cysteine and methionine metabolism
Organism: Homo sapiens
40 reactions and 39 genes.

- H2O + SAH -> adenosine + homocysteine in the cytosol. MAR03877 (EC 3.3.1.1), encoded by AHCY or AHCYL2 or AHCYL1. PMID 8093102.
- homocysteine + serine -> H2O + L-cystathionine in the cytosol. MAR03879 (EC 4.2.1.22), encoded by CBS. PMID 681363.
- H2O + L-cystathionine -> 2-oxobutyrate + cysteine + H+ + NH3 in the cytosol. MAR03881 (EC 4.4.1.1), encoded by CTH. PMID 10212249, 629532. Closed in the default model.
- AKG + cysteine <-> glutamate + mercaptopyruvate in the cytosol. MAR03912 (EC 2.6.1.1, 2.6.1.3), encoded by GOT1 or GOT2. PMID 7426616, 7719646.
- 4-methylthio-2-oxobutanoic acid + glutamate -> AKG + methionine in the cytosol. MAR05391 (EC 2.6.1.5), encoded by TAT. Closed in the default model.
- 3-sulfopyruvate + glutamate <-> AKG + L-cysteate in the cytosol. MAR08066 (EC 2.6.1.1, 2.6.1.3), encoded by GOT1 or GOT2.
- ATP + H2O + methionine -> Pi + PPi + SAM in the cytosol. MAR03875 (EC 2.5.1.6), encoded by MAT2B or MAT1A or MAT2A. PMID 7213623. Closed in the default model.
- H2O + N-acetylmethionine <-> acetate + methionine in the cytosol. MAR03919 (EC 3.5.1.14), encoded by ABHD14A-ACY1 or ACY1. PMID 9518469.
- H2O + methionine + O2 -> 4-methylthio-2-oxobutanoic acid + H+ + H2O2 + NH3 in the cytosol. MAR05390 (EC 1.4.3.2), encoded by IL4I1.
- methionine + pyruvate -> alanine + 4-Methyl-Thio-Oxo-Butyrate in the cytosol. Methionine Transaminase (EC 3.1.1.3), no gene assigned. PMID 1770796, 3689352, 7848263, 619045. Closed in the default model.
- H+ + 4-Methyl-Thio-Oxo-Butyrate -> CO2 + 3-Methyl-Thio-Propionate in the cytosol. Methionine Decarboxylase (EC 3.1.1.3), no gene assigned. PMID 100496, 619045. Closed in the default model.
- H+ + mercaptopyruvate + sulfite -> H2S2O3 + pyruvate in the cytosol. MAR03928 (EC 2.8.1.2), encoded by MPST or TST. PMID 1953758, 851908.
- cysteine + H2O <-> H+ + H2S + NH4+ + pyruvate in the cytosol. L-Cysteine L-Homocysteine-Lyase (Deaminating) (EC 4.4.1.1), encoded by CTH. PMID 10212249, 629532.
- H+ + H2S + serine -> cysteine + H2O in the cytosol. MAR04323 (EC 4.2.1.22), encoded by CBS. PMID 681363. Closed in the default model.
- cysteine + H2O -> 2 H+ + H2S + NH3 + pyruvate in the cytosol. MAR04302 (EC 4.4.1.1, 4.4.1.8), encoded by CTH. PMID 10212249, 629532. Closed in the default model.
- cystine + 2 GSH <-> 2 cysteine + GSSG in the cytosol. MAR08682, no gene assigned.
- 3-mercaptolactate + cysteine + NAD+ -> 3-mercaptolactate-cysteine-disulfide + H+ + NADH in the cytosol. MAR08685, no gene assigned.
- cysteine + H+ + sulfite -> S-Sulfo-L-Cysteine in the cytosol. Formation of Sulfocysteine, no gene assigned. PMID 2621485. Closed in the default model.
- 2 GSH + L-Homocystine <-> GSSG + 2 homocysteine in the cytosol. Formation of Homocystine, no gene assigned. PMID 6808450, 24302617.
- 5-methyl-THF + homocysteine -> H+ + methionine + THF in the cytosol. MAR03917 (EC 2.1.1.13), encoded by MTR. PMID 7961628, 9013615.
- H2O + homocysteine-thiolactone <-> H+ + homocysteine in the cytosol. MAR03920 (EC 3.1.1.2), encoded by PON1 or PON3 or PON2. PMID 12234471, 11226414.
- mercaptopyruvate + sulfite -> pyruvate + thiosulfate in the cytosol. MAR06515 (EC 2.8.1.2), encoded by MPST or TST.
- hydrogen-cyanide + mercaptopyruvate -> H+ + pyruvate + thiocyanate in the cytosol. MAR06518 (EC 2.8.1.2), encoded by MPST or TST.
- 3-mercaptolactate + NAD+ <-> H+ + mercaptopyruvate + NADH in the cytosol. MAR06519 (EC 1.1.1.27), encoded by LDHB or UEVLD or LDHC or LDHAL6A or LDHAL6B.
- cystine + H+ + NADPH -> 2 cysteine + NADP+ in the cytosol. MAR03995 (EC 1.8.1.9), encoded by ATG9B or TXNRD2 or TXNRD3 or TXNRD1. PMID 18042542. Closed in the default model.
- cystine + H+ + NADH -> 2 cysteine + NAD+ in the cytosol. MAR03996 (EC 1.8.1.6), no gene assigned. Closed in the default model.
- PAPS + thioredoxin -> 2 H+ + oxidized thioredoxin + PAP + sulfite in the cytosol. MAR05381, encoded by SULT1A3.
- methylthioribose-1p -> S-methyl-5-thio-D-ribulose-1-phosphate in the cytosol. MAR05385 (EC 5.3.1.23), encoded by MRI1.
- S-methyl-5-thio-D-ribulose-1-phosphate -> 2,3-diketo-5-methylthiopentyl-1-phosphate + H2O in the cytosol. MAR05386 (EC 4.2.1.109), encoded by APIP.
- 2,3-diketo-5-methylthiopentyl-1-phosphate + H2O -> 1,2-dihydroxy-5-(methylthio)pent-1-en-3-one + Pi in the cytosol. Acireductone Synthase (EC 3.1.3.77), encoded by ENOPH1. PMID 21749716.
- 1,2-dihydroxy-5-(methylthio)pent-1-en-3-one + O2 -> 4-methylthio-2-oxobutanoic acid + formate + 2 H+ in the cytosol. Acireductone Dixoygenase 1 (EC 1.13.11.54), encoded by ADI1. PMID 21749716.
- CoA + H+ + N-acetylmethionine -> acetyl-CoA + methionine in the mitochondria. MAR05418 (EC 2.3.1.1), encoded by NAGS. PMID 12594532, 12459178. Closed in the default model.
- CoA + H+ + N-acetyl-L-cysteine <-> acetyl-CoA + cysteine in the mitochondria. MAR05419 (EC 2.3.1.1), encoded by NAGS. PMID 8898873, 7126172.
- hydrogen-cyanide + thiosulfate <-> H+ + sulfite + thiocyanate in the mitochondria. MAR06520 (EC 2.8.1.1), encoded by MPST or TST. PMID 1953758, 9070219.
- H2O + O2 + sulfite -> H2O2 + sulfate in the mitochondria. MAR04189 (EC 1.8.3.1), encoded by SUOX. PMID 12763039, 16475804, 17459792.
- dehydroalanine + NADPH + PAPS -> L-cysteate + NADP+ + PAP in the cytosol. MAR08062, encoded by SULT1A3.
- (S)-3-sulfolactate + NAD+ <-> 3-sulfopyruvate + H+ + NADH in the cytosol. MAR08068 (EC 1.1.1.37), encoded by MDH1 or MDH1B.
- (S)-3-sulfolactate + NAD+ <-> 3-sulfopyruvate + H+ + NADH in the mitochondria. MAR08069 (EC 1.1.1.37), encoded by MDH2.
- 3-sulfopyruvate + glutamate <-> AKG + L-cysteate in the mitochondria. MAR08067 (EC 2.6.1.1, 2.6.1.3), encoded by GOT2.
- O2 + 2 hypotaurine -> 2 taurine in the extracellular. Hypotaurine Oxidase, Extracellular, no gene assigned. Closed in the default model.